One subsystem of model_Tgondii (BioSystemsUM/merlinv4_paper), a genome-scale metabolic model of Toxoplasma gondii ME49: 29 reactions and 11 genes.
The model file names no subsystems; reactions are grouped by the subsystem or pathway that their identifiers have in BiGG, VMH, KEGG or MetaCyc, so a group may be only a fragment of its pathway.

1. ade_c + prpp_c → amp_c + ppi_c, EC 2.4.2.7, 2.4.2.8
   Adenine + 5-Phospho-alpha-D-ribose 1-diphosphate -> AMP + Diphosphate  (cytosol)

2. gua_c + prpp_c → gmp_c + ppi_c, EC 2.4.2.7, 2.4.2.8, 2.4.2.22
   Guanine + 5-Phospho-alpha-D-ribose 1-diphosphate -> Diphosphate + GMP  (cytosol)
   Genes: HXGPRT [TGME49_200320]

3. atp_c + gmp_c ⇌ adp_c + gdp_c, EC 2.7.4.8
   ATP + GMP <-> GDP + ADP  (cytosol)
   Genes: TGME49_306970

4. atp_c + damp_c ⇌ adp_c + dadp_c, EC 2.7.4.3, 2.7.4.11, 2.7.4.13
   ATP + DAMP <-> DADP + ADP  (cytosol)
   Genes: TGME49_224900 or TGME49_233400 or TGME49_288320

5. atp_c + dadp_c ⇌ adp_c + datp_c, EC 2.7.4.6
   ATP + DADP <-> DATP + ADP  (cytosol)
   Genes: TGME49_295350

6. amp_c + atp_c ⇌ 2.0 adp_c, EC 2.7.4.3
   AMP + ATP <-> 2 ADP  (cytosol)
   Genes: TGME49_224900 or TGME49_233400 or TGME49_288320

7. atp_c + dgmp_c ⇌ adp_c + dgdp_c, EC 2.7.4.8, 2.7.4.12, 2.7.4.13
   DGMP + ATP <-> DGDP + ADP  (cytosol)
   Genes: TGME49_306970

8. atp_c + dgdp_c ⇌ adp_c + dgtp_c, EC 2.7.4.6
   ATP + DGDP <-> DGTP + ADP  (cytosol)
   Genes: TGME49_295350

9. atp_c + udp_c ⇌ adp_c + utp_c, EC 2.7.4.6
   ATP + UDP <-> UTP + ADP  (cytosol)
   Genes: TGME49_295350

10. atp_c + cdp_c ⇌ adp_c + ctp_c, EC 2.7.4.6
   ATP + CDP <-> CTP + ADP  (cytosol)
   Genes: TGME49_295350

11. atp_c + gdp_c ⇌ adp_c + gtp_c, EC 2.7.4.6
   GDP + ATP <-> GTP + ADP  (cytosol)
   Genes: TGME49_295350

12. hxan_c + prpp_c → imp_c + ppi_c, EC 2.4.2.8
   Hypoxanthine + 5-Phospho-alpha-D-ribose 1-diphosphate -> Diphosphate + IMP  (cytosol)
   Genes: HXGPRT [TGME49_200320]

13. adprib_c + h2o_c → amp_c + 2.0 h_c + r5p_c, EC 3.6.1.13
   ADPribose + H2O -> AMP + 2 H+ + Alpha-D-Ribose 5-phosphate  (cytosol)

14. grxrd_c + udp_c → dudp_c + grxox_c + h2o_c
   Glutaredoxin (reduced) + UDP -> Glutaredoxin (oxidized) + H2O + DUDP  (cytosol)

15. atp_c + dudp_c ⇌ adp_c + dutp_c, EC 2.7.4.6
   ATP + DUDP <-> DUTP + ADP  (cytosol)
   Genes: TGME49_295350

16. dutp_c + h2o_c → dump_c + h_c + ppi_c, EC 3.6.1.9, 3.6.1.23
   DUTP + H2O -> Diphosphate + H+ + DUMP  (cytosol)
   Genes: TGME49_233140

17. dump_c + mlthf_c → dhf_c + dtmp_c, EC 2.1.1.45
   DUMP + 5,10-Methylenetetrahydrofolate -> 7,8-Dihydrofolate + DTMP  (cytosol)
   Genes: TGME49_249180

18. atp_c + dtmp_c ⇌ adp_c + dtdp_c, EC 2.7.4.9, 2.7.4.12, 2.7.4.13
   ATP + DTMP <-> DTDP + ADP  (cytosol)
   Genes: TGME49_306970

19. atp_c + dtdp_c ⇌ adp_c + dttp_c, EC 2.7.4.6
   DTDP + ATP <-> DTTP + ADP  (cytosol)
   Genes: TGME49_295350

20. atp_c + dump_c ⇌ adp_c + dudp_c, EC 2.7.4.4, 2.7.4.9, 2.7.4.13
   ATP + DUMP <-> ADP + DUDP  (cytosol)
   Genes: TGME49_306970

21. cdp_c + grxrd_c → dcdp_c + grxox_c + h2o_c
   Glutaredoxin (reduced) + CDP -> DCDP + Glutaredoxin (oxidized) + H2O  (cytosol)

22. atp_c + dcdp_c ⇌ adp_c + dctp_c, EC 2.7.4.6
   DCDP + ATP <-> DCTP + ADP  (cytosol)
   Genes: TGME49_295350

23. prpp_c + xan_c → ppi_c + xmp_c, EC 2.4.2.8, 2.4.2.22
   Xanthine + 5-Phospho-alpha-D-ribose 1-diphosphate -> Diphosphate + Xanthosine 5'-phosphate  (cytosol)
   Genes: HXGPRT [TGME49_200320]

24. gdp_c + grxrd_c → dgdp_c + grxox_c + h2o_c
   GDP + Glutaredoxin (reduced) -> Glutaredoxin (oxidized) + H2O + DGDP  (cytosol)

25. adp_c + grxrd_c → dadp_c + grxox_c + h2o_c
   ADP + Glutaredoxin (reduced) -> Glutaredoxin (oxidized) + H2O + DADP  (cytosol)

26. gdp_c + trdrd_c → dgdp_c + h2o_c + trdox_c, EC 1.17.4.1
   GDP + Reduced thioredoxin -> Oxidized thioredoxin + H2O + DGDP  (cytosol)
   Genes: TGME49_207060 and TGME49_294640 and TGME49_293870

27. adp_c + trdrd_c → dadp_c + h2o_c + trdox_c, EC 1.17.4.1
   Reduced thioredoxin + ADP -> Oxidized thioredoxin + H2O + DADP  (cytosol)
   Genes: TGME49_207060 and TGME49_294640 and TGME49_293870

28. trdrd_c + udp_c → dudp_c + h2o_c + trdox_c, EC 1.17.4.1
   Reduced thioredoxin + UDP -> Oxidized thioredoxin + H2O + DUDP  (cytosol)
   Genes: TGME49_207060 and TGME49_294640 and TGME49_293870

29. cdp_c + trdrd_c → dcdp_c + h2o_c + trdox_c, EC 1.17.4.1
   Reduced thioredoxin + CDP -> DCDP + Oxidized thioredoxin + H2O  (cytosol)
   Genes: TGME49_207060 and TGME49_294640 and TGME49_293870

Subsystem: Nucleotide Salvage Pathway